AGORA2 Salmonella enterica subsp enterica serovar Enteritidis str 648898 4 5: Pentose and glucuronate interconversions
Organism: Salmonella enterica subsp enterica serovar Enteritidis str 648898 4 5
30 reactions and 52 genes.

1. 2-dehydro-3-deoxy-D-pentonate aldolase (2DDPENGAL)
   2-Dehydro-3-deoxy-L-pentonate <-> glycolaldehyde + Pyruvate  (cytosol)
   Genes: WP_001198739.1

2. 2-Dehydro-3-deoxy-D-fuconate glycolaldehyde (DHDOFGA)
   2-Dehydro-3-deoxy-D-fuconate <-> (R)-lactaldehyde + Pyruvate  (cytosol)
   Genes: WP_001198739.1

3. lacaldehyde reductase (R-propane-1,2-diol forming) (LCARR), EC 1.1.1.77
   H+ + (R)-lactaldehyde + NADH <-> (R)-propane-1,2-diol + NAD+  (cytosol)
   Genes: WP_000009264.1
   MetaNetX MNXR30684

4. Lacaldehyde reductase (R-propane-1,2-diol forming), NADPH (LCARRy), EC 1.1.1.21
   H+ + (R)-lactaldehyde + NADPH <-> (R)-propane-1,2-diol + NADP+  (cytosol)
   Genes: SEEE9845_RS31470
   MetaNetX MNXR15079

5. arabinose-5-phosphate isomerase (A5PISO), EC 5.3.1.13
   D-ribulose 5-phosphate(2-) <-> D-Arabinose 5-phosphate  (cytosol)
   Genes: SEEE9845_RS30390 or SEEE9845_RS36545
   MetaNetX MNXR300

6. ATP:D-arabinose 5-phosphotransferase (ARABDPT)
   D-Arabinose + ATP <-> ADP + D-Arabinose 5-phosphate + H+  (cytosol)
   Genes: SEEE9845_RS27950
   MetaNetX MNXR8073

7. altronate hydrolase (ALTRH), EC 4.2.1.7
   D-Altronate -> 2-Dehydro-3-deoxy-D-gluconate + H2O  (cytosol)
   Genes: SEEE9845_RS26005
   MetaNetX MNXR686

8. 2-dehydro-3-deoxygluconokinase (DDGLK), EC 2.7.1.178, 2.7.1.45
   2-Dehydro-3-deoxy-D-gluconate + ATP -> 2-Dehydro-3-deoxy-D-gluconate 6-phosphate + ADP + H+  (cytosol)
   Genes: SEEE9845_RS45685

9. 2-deoxy-D-gluconate 3-dehydrogenase (DGC3D2)
   2-Dehydro-3-deoxy-D-gluconate + NAD+ <-> 2,5-Diketo-3-deoxy-D-gluconate + H+ + NADH  (cytosol)
   Genes: WP_000602485.1 or SEEE9845_RS36540

10. L-arabinose isomerase (ARAI), EC 5.3.1.4
   L-arabinose <-> L-Ribulose  (cytosol)
   Genes: (WP_000151703.1 or SEEE9845_RS46405) or (SEEE9845_RS31215 or SEEE9845_RS42125 or SEEE9845_RS27355 or WP_001170622.1 or SEEE9845_RS31310)
   MetaNetX MNXR5440

11. 2-deoxy-D-gluconate 3-dehydrogenase (DOGDH)
   2-Deoxy-D-gluconate + NAD+ <-> 3-Dehydro-2-deoxy-D-gluconate + H+ + NADH  (cytosol)
   Genes: SEEE9845_RS36540 or WP_000602485.1

12. D ribose aldose ketose isomerase (DRIBI)
   D-ribose <-> D-ribulose  (cytosol)
   Genes: SEEE9845_RS34475
   MetaNetX MNXR71594

13. L-Galactono-1,4-lactone:oxygen 3-oxidoreductase (GLACOR)
   L-Galactono-1,4-lactone + O2 <-> L-ascorbate + Hydrogen peroxide + H+  (cytosol)
   Genes: WP_000853982.1

14. D-Gluconate:NAD+ 5-oxidoreductase (GLCNOR)
   D-gluconate + NAD+ <-> 5-Dehydro-D-gluconate + H+ + NADH  (cytosol)
   Genes: WP_000125686.1 or WP_000998685.1

15. D-Galactono-1,4-lactone hydroxyacylhydrolase (GLHAH)
   gamma-D-Galactonolactone + H2O <-> D-Galactonate + H+  (cytosol)
   Genes: WP_000560527.1

16. ATP:D-galacturonate 1-phosphotransferase (GLRNTPT)
   ATP + D-Galacturonate <-> ADP + D-Galacturonate 1-phosphate  (cytosol)
   Genes: WP_000132082.1

17. glucuronate isomerase (D-glucuronate) (GUI1), EC 5.3.1.12
   D-glucuronate <-> D-Fructuronate  (cytosol)
   Genes: SEEE9845_RS37135 or WP_000190182.1
   MetaNetX MNXR2849

18. Mannonate oxidoreductase (MANAO), EC 1.1.1.57
   D-Mannonate + NAD+ <-> D-Fructuronate + H+ + NADH  (cytosol)
   Genes: (SEEE9845_RS36875 or SEEE9845_RS26135 or SEEE9845_RS37130 or WP_001181268.1) or (WP_000379526.1 or WP_000437138.1)
   MetaNetX MNXR3421

19. glucuronate isomerase (D-galacturonate) (GUI2), EC 5.3.1.12
   D-Galacturonate <-> D-Tagaturonate  (cytosol)
   Genes: WP_000190182.1 or SEEE9845_RS37135
   MetaNetX MNXR84894

20. 3-keto-L-gulonate 6-phosphate decarboxylase (KG6PDC), EC 4.1.1.85
   3-keto-L-gulonate-6-phosphate + H+ -> CO2 + L-Xylulose 5-phosphate  (cytosol)
   Genes: SEEE9845_RS38905
   MetaNetX MNXR3177

21. L-ribulose-5-phosphate 3-epimerase (RB5PE), EC 5.1.3.22, 5.-.-.-
   L-Ribulose 5-phosphate <-> L-Xylulose 5-phosphate  (cytosol)
   Genes: 984220.3.3101_37.peg or 984220.3.4419_38.peg or 984220.3.574_38.peg
   MetaNetX MNXR5347

22. D-mannonate hydrolyase (MNNH), EC 4.2.1.8
   D-Mannonate -> 2-Dehydro-3-deoxy-D-gluconate + H2O  (cytosol)
   Genes: SEEE9845_RS37125 or WP_000815479.1
   MetaNetX MNXR3617

23. ATP:D-ribulose-5-phosphate 1-phosphotransferase (PRKIN), EC 2.7.1.19
   ATP + D-ribulose 5-phosphate(2-) <-> ADP + H+ + D-Ribulose 1,5-bisphosphate  (cytosol)
   Genes: WP_001274690.1 or SEEE9845_RS35370
   MetaNetX MNXR8268

24. L-ribulose-phosphate 4-epimerase (RBP4E), EC 5.1.3.4
   L-Ribulose 5-phosphate <-> D-xylulose 5-phosphate(2-)  (cytosol)
   Genes: WP_000893174.1 or SEEE9845_RS46400 or WP_000888705.1 or WP_001170769.1
   MetaNetX MNXR4588

25. Rhamnulokinase (RMK2), EC 2.7.1.5
   ATP + L-xylulose <-> ADP + H+ + L-Xylulose 1-phosphate  (cytosol)
   Genes: WP_000143967.1 or SEEE9845_RS27235
   MetaNetX MNXR73818

26. UDP-glucose 4,6-hydro-lyase (UDP-4-dehydro-6-deoxy-D-glucose-forming) (UDPG46HL)
   UDPglucose <-> H2O + UDP-4-dehydro-6-deoxy-D-glucose  (cytosol)
   Genes: SEEE9845_RS37125 or WP_000815479.1

27. UDPglucoseNAD+ oxidoreductase (UDPGDr), EC 1.1.1.22
   H2O + 2 NAD+ + UDPglucose <-> 3 H+ + 2 NADH + UDP-D-glucuronate  (cytosol)
   Genes: WP_000704825.1 or SEEE9845_RS31330
   MetaNetX MNXR70030

28. xylose isomerase (XYLI1), EC 5.3.1.5
   aldehydo-D-xylose <-> D-xylulose  (cytosol)
   Genes: (WP_001149563.1 or SEEE9845_RS45940) or (SEEE9845_RS43380 or WP_000790036.1)
   MetaNetX MNXR93714

29. 3-Dehydro-L-gulonate:NAD+ 2-oxidoreductase (3DGUR), EC 1.1.1.130
   3-dehydro-L-gulonate + NADP+ <-> (4R,5S)-4,5,6-trihydroxy-2,3-dioxohexanoate + H+ + NADPH  (cytosol)
   Genes: SEEE9845_RS45975 or SEEE9845_RS45975
   MetaNetX MNXR5409

30. 2,3 dioxo-L-gulonate reductase (DOGULNR), EC 1.1.1.-
   (4R,5S)-4,5,6-trihydroxy-2,3-dioxohexanoate + H+ + NADH -> 3-dehydro-L-gulonate + NAD+  (cytosol)
   Genes: SEEE9845_RS45975 or SEEE9845_RS45975
   MetaNetX MNXR1722

Genes: WP_001198739.1, SEEE9845_RS45975, SEEE9845_RS30390, SEEE9845_RS36545, SEEE9845_RS26005, SEEE9845_RS27950, WP_000151703.1, SEEE9845_RS46405, SEEE9845_RS31215, SEEE9845_RS42125, SEEE9845_RS27355, WP_001170622.1, SEEE9845_RS31310, SEEE9845_RS45685, WP_000602485.1, SEEE9845_RS36540, SEEE9845_RS34475, WP_000853982.1, WP_000125686.1, WP_000998685.1, WP_000560527.1, WP_000132082.1, SEEE9845_RS37135, WP_000190182.1, SEEE9845_RS38905, WP_000009264.1, SEEE9845_RS31470, SEEE9845_RS36875, SEEE9845_RS26135, SEEE9845_RS37130, WP_001181268.1, WP_000379526.1, WP_000437138.1, SEEE9845_RS37125, WP_000815479.1, WP_001274690.1, SEEE9845_RS35370, 984220.3.3101_37.peg, 984220.3.4419_38.peg, 984220.3.574_38.peg, WP_000893174.1, SEEE9845_RS46400, WP_000888705.1, WP_001170769.1, WP_000143967.1, SEEE9845_RS27235, WP_000704825.1, SEEE9845_RS31330, WP_001149563.1, SEEE9845_RS45940, SEEE9845_RS43380, WP_000790036.1